# Homologous recombination - Chlamydia muridarum Nigg3 clone G0.1.1
KEGG pathway cmm03440
Organism: Chlamydia muridarum Nigg3 clone G0.1.1 (Prokaryotes > Bacteria > Chlamydiota > Chlamydia)
Genes are placed on KEGG's reference pathway by orthology. The organism may not use every step.
Only part of this genome's gene assignments is listed here.
Class: Genetic Information Processing > Replication and repair

[Genes]
  NC80_01145: polynucleotide phosphorylase\/polyadenylase [K00962; EC 2.7.7.8]
  NC80_03980: Holliday junction resolvase [K01159; EC 3.1.21.10]
  NC80_03955: DNA helicase [K02314; EC 5.6.2.3]
  NC80_00885: DNA primase [K02316; EC 2.7.7.101]
  NC80_04205: DNA polymerase III subunit alpha [K02337; EC 2.7.7.7]
  NC80_01730: DNA polymerase III subunit beta [K02338; EC 2.7.7.7]
  NC80_01575: DNA polymerase III subunit delta [K02340; EC 2.7.7.7]
  NC80_02680: DNA polymerase III subunit epsilon [K02342; EC 2.7.7.7]
  NC80_04155: DNA polymerase III subunit epsilon [K02342; EC 2.7.7.7]
  NC80_02280: DNA polymerase III subunit delta' [K02343; EC 2.7.7.7]
  NC80_03080: DNA polymerase III subunits gamma and tau [K02343; EC 2.7.7.7]
  NC80_01540: ATP-dependent DNA helicase RuvB [K03551; EC 5.6.2.4]
  NC80_00105: exodeoxyribonuclease V subunit alpha [K03581; EC 3.1.11.5]
  NC80_01505: ATPase AAA [K03581; EC 3.1.11.5]
  NC80_00040: exodeoxyribonuclease V subunit beta [K03582; EC 3.1.11.5]
  NC80_00045: exodeoxyribonuclease V subunit gamma [K03583; EC 3.1.11.5]
  NC80_04535: ATP-dependent DNA helicase [K03657; EC 5.6.2.4]
  NC80_00820: primosome assembly protein PriA [K04066; EC 5.6.2.4]
